Path2Models BMID000000140291: Flavonoid biosynthesis
Organism: Bacillus cereus (strain ATCC 14579 / DSM 31)
1 reaction and 4 genes.
The model assigns no subsystems; reactions are grouped by the KEGG pathway of their KEGG reaction, so a group may be only a fragment of its pathway. Arrows are two-way because the pipeline did not curate directions.

1. S-Adenosyl-L-methionine:caffeoyl-CoA 3-O-methyltransferase (MNXR7659_i), EC 2.1.1.104
   H(+) + S-adenosyl-L-homocysteine + feruloyl-CoA ⇌ S-adenosyl-L-methionine + caffeoyl-CoA  (intracellular)
   Genes: BC2388 or BC4378 or MetaCyc_GJEU_2388_MONOMER or MetaCyc_GJEU_4374_MONOMER

Genes: BC2388, BC4378, MetaCyc_GJEU_2388_MONOMER, MetaCyc_GJEU_4374_MONOMER